E_coli_CFT073 (behzadk/ParaGEM): Cofactor and Prosthetic Group Biosynthesis
Organism: an organism or community that the file does not name
182 reactions and 178 genes.
The model file names no subsystems; reactions are grouped by the subsystem or pathway that their identifiers have in BiGG, VMH, KEGG or MetaCyc, so a group may be only a fragment of its pathway.

1. 4-amino-4-deoxychorismate synthase, EC 2.6.1.85
   Chorismate + L-Glutamine -> 4-amino-4-deoxychorismate + L-Glutamate  (cytosol)
   Genes: AAN80676_1 and AAN82573_1

2. 4-aminobenzoate synthase, EC 4.1.3.38
   4-amino-4-deoxychorismate -> 4-Aminobenzoate + H+ + Pyruvate  (cytosol)
   Genes: AAN79836_1 or AAN79839_1

3. Dihydropteroate synthase, EC 2.5.1.15
   4-Aminobenzoate + 6-hydroxymethyl-dihydropterin pyrophosphate -> Dihydropteroate + Diphosphate  (cytosol)
   Genes: AAN82374_1

4. Dihydrofolate synthase, EC 6.3.2.17
   ATP + Dihydropteroate + L-Glutamate -> ADP + 7,8-Dihydrofolate + H+ + Phosphate  (cytosol)
   Genes: AAN81312_1

5. Dihydrofolate reductase, EC 1.5.1.3
   7,8-Dihydrofolate + H+ + Nicotinamide adenine dinucleotide phosphate - reduced <-> Nicotinamide adenine dinucleotide phosphate + 5,6,7,8-Tetrahydrofolate  (cytosol)
   Genes: AAN78554_1 or AAN80458_1

6. 1-deoxy-D-xylulose 5-phosphate synthase, EC 2.2.1.7
   Glyceraldehyde 3-phosphate + H+ + Pyruvate -> CO2 + 1-deoxy-D-xylulose 5-phosphate  (cytosol)
   Genes: AAN79009_1

7. 1-deoxy-D-xylulose reductoisomerase, EC 1.1.1.267
   1-deoxy-D-xylulose 5-phosphate + H+ + Nicotinamide adenine dinucleotide phosphate - reduced -> 2-C-methyl-D-erythritol 4-phosphate + Nicotinamide adenine dinucleotide phosphate  (cytosol)

8. 2-C-methyl-D-erythritol 4-phosphate cytidylyltransferase, EC 2.7.7.60
   2-C-methyl-D-erythritol 4-phosphate + CTP + H+ -> 4-(cytidine 5'-diphospho)-2-C-methyl-D-erythritol + Diphosphate  (cytosol)
   Genes: AAN81763_1

9. 4-(cytidine 5'-diphospho)-2-C-methyl-D-erythritol kinase, EC 2.7.1.148
   4-(cytidine 5'-diphospho)-2-C-methyl-D-erythritol + ATP -> 2-phospho-4-(cytidine 5'-diphospho)-2-C-methyl-D-erythritol + ADP + H+  (cytosol)
   Genes: AAN80131_1

10. 2-C-methyl-D-erythritol 2,4-cyclodiphosphate synthase, EC 4.6.1.12
   2-phospho-4-(cytidine 5'-diphospho)-2-C-methyl-D-erythritol -> 2-C-methyl-D-erythritol 2,4-cyclodiphosphate + CMP  (cytosol)
   Genes: AAN81762_1

11. 2C-methyl-D-erythritol 2,4 cyclodiphosphate dehydratase
   2-C-methyl-D-erythritol 2,4-cyclodiphosphate + Nicotinamide adenine dinucleotide - reduced -> 1-hydroxy-2-methyl-2-(E)-butenyl 4-diphosphate + H2O + Nicotinamide adenine dinucleotide  (cytosol)
   Genes: AAN81425_1 or AAN81487_1

12. 1-hydroxy-2-methyl-2-(E)-butenyl 4-diphosphate reductase (dmpp), EC 1.17.1.2
   H+ + 1-hydroxy-2-methyl-2-(E)-butenyl 4-diphosphate + Nicotinamide adenine dinucleotide - reduced -> Dimethylallyl diphosphate + H2O + Nicotinamide adenine dinucleotide  (cytosol)
   Genes: AAN78533_1 or AAN79519_1

13. Dimethylallyltranstransferase, EC 2.5.1.1
   Dimethylallyl diphosphate + Isopentenyl diphosphate -> Geranyl diphosphate + Diphosphate  (cytosol)
   Genes: AAN79010_1

14. Geranyltranstransferase, EC 2.5.1.10
   Geranyl diphosphate + Isopentenyl diphosphate -> Farnesyl diphosphate + Diphosphate  (cytosol)
   Genes: AAN79010_1

15. Octaprenyl pyrophosphate synthase, EC 2.5.1.90
   Farnesyl diphosphate + 5 Isopentenyl diphosphate -> All-trans-Octaprenyl diphosphate + 5 Diphosphate  (cytosol)
   Genes: AAN82385_1

16. 1,4-dihydroxy-2-naphthoate octaprenyltransferase
   1,4-Dihydroxy-2-naphthoate + All-trans-Octaprenyl diphosphate -> 2-Demethylmenaquinone 8 + CO2 + H+ + Diphosphate  (cytosol)
   Genes: AAN83311_1

17. S-adenosylmethione:2-demethylmenaquinone methyltransferase
   2-Demethylmenaquinone 8 + S-Adenosyl-L-methionine -> S-Adenosyl-L-homocysteine + H+ + Menaquinone 8  (cytosol)
   Genes: AAN80771_1 or AAN83215_1 or AAN83309_1

18. L-aspartate oxidase
   L-Aspartate + Menaquinone 8 -> H+ + Iminoaspartate + Menaquinol 8  (cytosol)
   Genes: AAN81547_1

19. Quinolinate synthase, EC 2.5.1.72
   Dihydroxyacetone phosphate + Iminoaspartate -> 2 H2O + Phosphate + Quinolinate  (cytosol)
   Genes: AAN79298_1

20. Nicotinate-nucleotide diphosphorylase (carboxylating), EC 2.4.2.19
   2 H+ + 5-Phospho-alpha-D-ribose 1-diphosphate + Quinolinate -> CO2 + Nicotinate D-ribonucleotide + Diphosphate  (cytosol)
   Genes: AAN78626_1 or AAN80112_1

21. 1,4-dihydroxy-2-naphthoate octaprenyltransferase, EC 2.5.1.74
   1,4-Dihydroxy-2-naphthoate + H+ + All-trans-Octaprenyl diphosphate -> 2-Demethylmenaquinol 8 + CO2 + Diphosphate  (cytosol)
   Genes: AAN83311_1

22. S-adenosylmethione:2-demthylmenaquinole methyltransferase (menaquinone 8), EC 2.1.1.163
   2-Demethylmenaquinol 8 + S-Adenosyl-L-methionine -> S-Adenosyl-L-homocysteine + H+ + Menaquinol 8  (cytosol)
   Genes: AAN78737_1 or AAN83215_1

23. Hydroxybenzoate octaprenyltransferase, EC 2.5.1.39
   4-Hydroxybenzoate + All-trans-Octaprenyl diphosphate -> 3-Octaprenyl-4-hydroxybenzoate + Diphosphate  (cytosol)
   Genes: AAN83436_1

24. Octaprenyl-hydroxybenzoate decarboxylase, EC 4.1.1.98
   3-Octaprenyl-4-hydroxybenzoate + H+ -> 2-Octaprenylphenol + CO2  (cytosol)
   Genes: AAN81307_1 or AAN83223_1 or (AAN81307_1 and AAN83223_1)

25. 2-Octaprenylphenol hydroxylase
   2-Octaprenylphenol + 0.5 O2 -> 2-Octaprenyl-6-hydroxyphenol  (cytosol)
   Genes: AAN83217_1

26. Undecaprenyl diphosphate synthase, EC 2.5.1, 2.5.1.31, 2.5.1.
   Farnesyl diphosphate + 8 Isopentenyl diphosphate -> 8 Diphosphate + Undecaprenyl diphosphate  (cytosol)
   Genes: AAN78703_1

27. Isopentenyl-diphosphate D-isomerase, EC 5.3.3.2
   Isopentenyl diphosphate <-> Dimethylallyl diphosphate  (cytosol)
   Genes: AAN81296_1 or AAN81915_1

28. 1-hydroxy-2-methyl-2-(E)-butenyl 4-diphosphate reductase (ipdp), EC 1.17.1.2
   H+ + 1-hydroxy-2-methyl-2-(E)-butenyl 4-diphosphate + Nicotinamide adenine dinucleotide - reduced -> H2O + Isopentenyl diphosphate + Nicotinamide adenine dinucleotide  (cytosol)
   Genes: AAN78533_1 or AAN79519_1

29. 2C-methyl-D-erythritol 2,4 cyclodiphosphate dehydratase
   2-C-methyl-D-erythritol 2,4-cyclodiphosphate + 2 Flavodoxin reduced + H+ -> 2 Flavodoxin semi oxidized + 1-hydroxy-2-methyl-2-(E)-butenyl 4-diphosphate + H2O  (cytosol)
   Genes: (AAN79244_1 and AAN81487_1) or (AAN81487_1 and AAN81923_1)

30. Pyridoxine 5'-phosphate synthase
   1-deoxy-D-xylulose 5-phosphate + Nicotinamide adenine dinucleotide + O-Phospho-4-hydroxy-L-threonine -> CO2 + H+ + 2 H2O + Nicotinamide adenine dinucleotide - reduced + Pyridoxine 5'-phosphate + Phosphate  (cytosol)
   Genes: AAN78561_1 and AAN81537_1

31. Pyridoxine 5'-phosphate oxidase, EC 1.4.3.5
   O2 + Pyridoxine 5'-phosphate -> Hydrogen peroxide + Pyridoxal 5'-phosphate  (cytosol)
   Genes: AAN80490_1 or AAN83673_1

32. D-alanine transaminase
   D-Alanine + Pyridoxal 5'-phosphate -> Pyridoxamine 5'-phosphate + Pyruvate  (cytosol)
   Genes: AAN79476_1 or AAN81523_1

33. Hypothetical enyme, EC 3.1.3.74
   H2O + Pyridoxamine 5'-phosphate -> Phosphate + Pyridoxamine  (cytosol)
   Genes: AAN79223_1

34. Pyridoxamine kinase, EC 2.7.1.35
   ATP + Pyridoxamine -> ADP + H+ + Pyridoxamine 5'-phosphate  (cytosol)
   Genes: AAN81403_1

35. Pyridoxamine 5'-phosphate oxidase, EC 1.4.3.5
   H2O + O2 + Pyridoxamine 5'-phosphate -> Hydrogen peroxide + Ammonium + Pyridoxal 5'-phosphate  (cytosol)
   Genes: AAN80490_1 or AAN83673_1

36. Alanine transaminase
   L-Alanine + Pyridoxal 5'-phosphate -> Pyridoxamine 5'-phosphate + Pyruvate  (cytosol)
   Genes: AAN79476_1 or AAN81523_1

37. Pyridoxal 5-phosphate phosphatase, EC 3.1.3.74
   H2O + Pyridoxal 5'-phosphate -> Phosphate + Pyridoxal  (cytosol)
   Genes: AAN79040_1 or AAN79223_1 or AAN79316_1 or AAN83181_1

38. Pyridoxal kinase, EC 2.7.1.35
   ATP + Pyridoxal -> ADP + H+ + Pyridoxal 5'-phosphate  (cytosol)
   Genes: AAN80488_1 or AAN81403_1

39. Pyridoxine 5-phosphate phosphatase, EC 3.1.3.74
   H2O + Pyridoxine 5'-phosphate -> Phosphate + Pyridoxine  (cytosol)
   Genes: AAN79223_1 or AAN79316_1

40. Pyridoxine kinase, EC 2.7.1.35
   ATP + Pyridoxine -> ADP + H+ + Pyridoxine 5'-phosphate  (cytosol)
   Genes: AAN81403_1

41. Thiazole phosphate synthesis
   ATP + L-Cysteine + 1-deoxy-D-xylulose 5-phosphate + L-Tyrosine -> 4-Methyl-5-(2-phosphoethyl)-thiazole + L-Alanine + AMP + CO2 + H+ + H2O + Diphosphate + 4-Hydroxy-benzyl alcohol  (cytosol)
   Genes: AAN79012_1 and AAN81506_1 and AAN83374_1 and AAN83375_1 and AAN83376_1 and AAN83377_1

42. Thiamine-phosphate diphosphorylase, EC 2.5.1.3
   2-Methyl-4-amino-5-hydroxymethylpyrimidine diphosphate + 4-Methyl-5-(2-phosphoethyl)-thiazole + H+ -> Diphosphate + Thiamin monophosphate  (cytosol)
   Genes: AAN83378_1

43. Thiamine-phosphate kinase, EC 2.7.4.16
   ATP + Thiamin monophosphate -> ADP + Thiamine diphosphate  (cytosol)
   Genes: AAN79006_1 or AAN79012_1

44. Thiamin pyrophosphatase, EC 3.6.1.15
   H2O + Thiamine diphosphate -> H+ + Phosphate + Thiamin monophosphate  (cytosol)
   Genes: AAN79982_1

45. Thiazole phosphate synthesis
   ATP + Dehydroglycine + 1-deoxy-D-xylulose 5-phosphate + H+ + IscS with bound sulfur + Nicotinamide adenine dinucleotide phosphate - reduced -> 4-Methyl-5-(2-phosphoethyl)-thiazole + AMP + CO2 + 2 H2O + IscS sulfur acceptor protein + Nicotinamide adenine dinucleotide phosphate + Diphosphate  (cytosol)
   Genes: AAN79012_1 and AAN81506_1 and AAN83374_1 and AAN83376_1 and AAN83377_1

46. ISC Cysteine desulfuration
   L-Cysteine + IscS sulfur acceptor protein -> L-Alanine + IscS with bound sulfur  (cytosol)
   Genes: AAN81506_1

47. ISC [2Fe-2S] regeneration
   [2Fe-1S] desulfurated iron-sulfur cluster + IscS with bound sulfur + IscU scaffold protein -> 4 H+ + IscS sulfur acceptor protein + IscU with bound [2Fe-2S] cluster  (cytosol)
   Genes: AAN81505_1 and AAN81506_1

48. ISC [2Fe-2S] Synthesis II
   Flavin adenine dinucleotide reduced + 2 Fe2+ + 2 IscS with bound sulfur + IscU with bound [2Fe-2S] cluster -> Flavin adenine dinucleotide oxidized + 6 H+ + 2 IscS sulfur acceptor protein + IscU with two bound [2Fe-2S] clusters  (cytosol)
   Genes: AAN81505_1 and AAN81506_1 and AAN83159_1

49. ISC [4Fe-4S] Reduction
   Flavin adenine dinucleotide reduced + 2 H+ + IscU with two bound [2Fe-2S] clusters -> Flavin adenine dinucleotide oxidized + IscU with bound [4Fe-4S] cluster  (cytosol)
   Genes: AAN81505_1

50. ISC [4Fe-4S] Transfer
   4 H+ + IscU with bound [4Fe-4S] cluster -> [4Fe-4S] iron-sulfur cluster + IscU scaffold protein  (cytosol)
   Genes: AAN81503_1 and AAN81505_1

51. Iron-sulfur cluster damage (peroxide, spontaneous)
   2 [4Fe-4S] iron-sulfur cluster + 2 H+ + Hydrogen peroxide -> 2 [3Fe-4S] damaged iron-sulfur cluster + 2 Fe3+ + 2 H2O  (cytosol)
   Genes: none (spontaneous)

52. Iron-sulfur cluster repair
   [3Fe-4S] damaged iron-sulfur cluster + Fe2+ -> [4Fe-4S] iron-sulfur cluster  (cytosol)
   Genes: AAN83729_1

53. Iron-sulfur cluster damage (nitrous oxide, spontaneous)
   2 [4Fe-4S] iron-sulfur cluster + 2 H+ + 2 Nitric oxide -> 2 [3Fe-4S] damaged iron-sulfur cluster + 2 Fe3+ + H2O + Nitrous oxide  (cytosol)
   Genes: none (spontaneous)

54. Fe(III) reduction
   Flavin adenine dinucleotide reduced + 2 Fe3+ -> Flavin adenine dinucleotide oxidized + 2 Fe2+ + 2 H+  (cytosol)
   Genes: AAN83224_1

55. Ferrochelatase, EC 4.99.1.1
   Fe2+ + Protoporphyrin -> 2 H+ + Protoheme  (cytosol)
   Genes: AAN79073_1

56. SUF [2Fe-2S] Synthesis II
   ATP + Flavin adenine dinucleotide reduced + 2 Fe2+ + H2O + SufBCD with bound [2Fe-2S] cluster + 2 SufSE with bound sulfur -> ADP + Flavin adenine dinucleotide oxidized + 7 H+ + Phosphate + SufBCD with two bound [2Fe-2S] clusters + 2 SufSE sulfur acceptor complex  (cytosol)
   Genes: AAN80534_1 and AAN80535_1 and AAN80536_1 and AAN80537_1 and AAN80538_1 and AAN83159_1

57. SUF [4Fe-4S] Reduction
   Flavin adenine dinucleotide reduced + 2 H+ + SufBCD with two bound [2Fe-2S] clusters -> Flavin adenine dinucleotide oxidized + SufBCD with bound [4Fe-4S] cluster  (cytosol)
   Genes: AAN80536_1 and AAN80537_1 and AAN80538_1

58. SUF [4Fe-4S] Transfer
   4 H+ + SufBCD with bound [4Fe-4S] cluster -> [4Fe-4S] iron-sulfur cluster + SufBCD scaffold complex  (cytosol)
   Genes: AAN80536_1 and AAN80537_1 and AAN80538_1 and AAN80539_1

59. Lipoate synthase
   [4Fe-4S] iron-sulfur cluster + 2 S-Adenosyl-L-methionine + H+ + Nicotinamide adenine dinucleotide + Octanoate (protein bound) -> [2Fe-2S] iron-sulfur cluster + 2 5'-Deoxyadenosine + 2 Fe2+ + Lipoate (protein bound) + 2 L-Methionine + Nicotinamide adenine dinucleotide - reduced  (cytosol)
   Genes: AAN79191_1

60. Biotin synthase
   [2Fe-2S] iron-sulfur cluster + S-Adenosyl-L-methionine + Dethiobiotin -> [2Fe-1S] desulfurated iron-sulfur cluster + Biotin + 5'-Deoxyadenosine + H+ + L-Methionine  (cytosol)
   Genes: AAN79328_1

61. SUF [2Fe-2S] regeneration
   [2Fe-1S] desulfurated iron-sulfur cluster + ATP + H2O + SufBCD scaffold complex + SufSE with bound sulfur -> ADP + 5 H+ + Phosphate + SufBCD with bound [2Fe-2S] cluster + SufSE sulfur acceptor complex  (cytosol)
   Genes: AAN80534_1 and AAN80535_1 and AAN80536_1 and AAN80537_1 and AAN80538_1

62. SUF [2Fe-2S] Transfer
   4 H+ + SufBCD with bound [2Fe-2S] cluster -> [2Fe-2S] iron-sulfur cluster + SufBCD scaffold complex  (cytosol)
   Genes: AAN80536_1 and AAN80537_1 and AAN80538_1 and AAN80539_1

63. SUF Cysteine desulfuration
   L-Cysteine + SufSE sulfur acceptor complex -> L-Alanine + SufSE with bound sulfur  (cytosol)
   Genes: AAN80534_1 and AAN80535_1

64. Biotin synthase, EC 2.8.1.6
   Dethiobiotin + 2 Sulfur <-> Biotin + Hydrogen sulfide  (cytosol)

65. 5'-deoxyadenosine nuclosidase
   5'-Deoxyadenosine + H2O -> 5'-deoxyribose + Adenine  (cytosol)
   Genes: AAN78689_1

66. Sirohydrochlorin ferrochelatase, EC 4.99.1.4
   Fe2+ + Sirohydrochlorin -> 3 H+ + Siroheme  (cytosol)
   Genes: AAN82582_1

67. ISC [2Fe-2S] Transfer
   4 H+ + IscU with bound [2Fe-2S] cluster -> [2Fe-2S] iron-sulfur cluster + IscU scaffold protein  (cytosol)
   Genes: AAN81503_1 and AAN81505_1

68. MoaD sulfuration (nadh, assumed)
   IscS with bound sulfur + MoaD Protein with bound AMP + Nicotinamide adenine dinucleotide - reduced -> AMP + IscS sulfur acceptor protein + MoaD Protein with thiocarboxylate + Nicotinamide adenine dinucleotide  (cytosol)
   Genes: AAN79339_1 and AAN81506_1

69. Molybdopterin synthase
   Cyclic pyranopterin monophosphate + Cu2+ + 2 MoaD Protein with thiocarboxylate -> 5 H+ + 2 MoaD Protein with carboxylate + Molybdopterin  (cytosol)
   Genes: AAN79339_1 and AAN79340_1

70. Molybdopterin synthase sulfurylase
   ATP + H+ + MoaD Protein with carboxylate -> MoaD Protein with bound AMP + Diphosphate  (cytosol)
   Genes: AAN79384_1

71. Molybdopterin adenylyltransferase, EC 2.7.7.75
   ATP + H+ + Molybdopterin -> Adenylated molybdopterin + Diphosphate  (cytosol)
   Genes: AAN78513_1 or AAN79336_1

72. Bis-molybdenum cofactor synthase
   Molybdenum cofactor + Adenylated molybdopterin -> AMP + Bis-molybdenum cofactor + Cu2+  (cytosol)
   Genes: AAN79385_1

73. Bis-molybdopterin guanine dinucleotide synthase (single GDP)
   Bis-molybdenum cofactor + GTP + H+ -> Bis-molybdopterin mono-guanine dinucleotide + Diphosphate  (cytosol)
   Genes: AAN83232_1 or (AAN83231_1 and AAN83232_1)

74. Bis-molybdopterin guanine dinucleotide synthase
   Bis-molybdopterin mono-guanine dinucleotide + GTP + H+ -> Bis-molybdopterin guanine dinucleotide + Diphosphate  (cytosol)
   Genes: AAN83232_1 or (AAN83231_1 and AAN83232_1)

75. Molybdenum cofactor synthase
   2 H+ + Molybdate + Adenylated molybdopterin -> AMP + Cu2+ + H2O + Molybdenum cofactor  (cytosol)
   Genes: AAN79385_1

76. Gamma-glutamylcysteine synthetase, EC 6.3.2.2
   ATP + L-Cysteine + L-Glutamate -> ADP + Gamma-L-Glutamyl-L-cysteine + H+ + Phosphate  (cytosol)
   Genes: AAN81697_1

77. Glutathione synthetase, EC 6.3.2.3
   ATP + Gamma-L-Glutamyl-L-cysteine + Glycine -> ADP + Reduced glutathione + H+ + Phosphate  (cytosol)
   Genes: AAN81981_1

78. Formaldehyde glutathione ligase (spontaneous), EC 4.4.1.22
   Formaldehyde + Reduced glutathione <-> Hydroxymethylglutathione  (cytosol)
   Genes: none (spontaneous)

79. Formaldehyde dehydrogenase, EC 1.1.1, 1.1.1.284
   Hydroxymethylglutathione + Nicotinamide adenine dinucleotide <-> S-Formylglutathione + H+ + Nicotinamide adenine dinucleotide - reduced  (cytosol)
   Genes: AAN78943_1

80. S-Formylglutathione hydralase, EC 3.1.2.12
   S-Formylglutathione + H2O -> Formate + Reduced glutathione + H+  (cytosol)
   Genes: AAN78942_1 or AAN81145_1

81. Glutathione oxidoreductase, EC 1.8.1.7
   Oxidized glutathione + H+ + Nicotinamide adenine dinucleotide phosphate - reduced <-> 2 Reduced glutathione + Nicotinamide adenine dinucleotide phosphate  (cytosol)
   Genes: AAN82735_1

82. Glutamyl-tRNA synthetase, EC 6.1.1.24
   ATP + L-Glutamate + TRNA (Glu) -> AMP + L-Glutamyl-tRNA(Glu) + Diphosphate  (cytosol)
   Genes: AAN78671_1 or AAN81386_1

83. Glutamyl-tRNA reductase, EC 1.2.1.70
   L-Glutamyl-tRNA(Glu) + H+ + Nicotinamide adenine dinucleotide phosphate - reduced -> L-Glutamate 1-semialdehyde + Nicotinamide adenine dinucleotide phosphate + TRNA (Glu)  (cytosol)
   Genes: AAN80133_1

84. Glutamate-1-semialdehyde aminotransferase, EC 5.4.3.8
   L-Glutamate 1-semialdehyde <-> 5-Amino-4-oxopentanoate  (cytosol)
   Genes: AAN78683_1

85. Porphobilinogen synthase, EC 4.2.1.24
   2 5-Amino-4-oxopentanoate -> H+ + 2 H2O + Porphobilinogen  (cytosol)
   Genes: AAN78955_1

86. Hydroxymethylbilane synthase, EC 4.3.1.8
   H2O + 4 Porphobilinogen -> Hydroxymethylbilane + 4 Ammonium  (cytosol)
   Genes: AAN83157_1

87. Uroporphyrinogen-III synthase, EC 4.2.1.75
   Hydroxymethylbilane -> H2O + Uroporphyrinogen III  (cytosol)
   Genes: AAN83156_1

88. Uroporphyrinogen methyltransferase, EC 2.1.1.107
   2 S-Adenosyl-L-methionine + Uroporphyrinogen III -> 2 S-Adenosyl-L-homocysteine + Dihydrosirohydrochlorin + H+  (cytosol)
   Genes: AAN82582_1 or AAN83155_1

89. Sirohydrochlorin dehydrogenase (NAD), EC 1.3.1.76
   Dihydrosirohydrochlorin + Nicotinamide adenine dinucleotide -> H+ + Nicotinamide adenine dinucleotide - reduced + Sirohydrochlorin  (cytosol)
   Genes: AAN82582_1

90. Uroporphyrinogen decarboxylase (uroporphyrinogen III), EC 4.1.1.37
   4 H+ + Uroporphyrinogen III -> 4 CO2 + Coproporphyrinogen III  (cytosol)
   Genes: AAN83382_1

91. Coproporphyrinogen oxidase (O2 required), EC 1.3.3.3
   Coproporphyrinogen III + 2 H+ + O2 -> 2 CO2 + 2 H2O + Protoporphyrinogen IX  (cytosol)
   Genes: AAN81420_1 or AAN82750_1

92. Protoporphyrinogen oxidase (aerobic), EC 1.3.3.4
   1.5 O2 + Protoporphyrinogen IX -> 3 H2O + Protoporphyrin  (cytosol)
   Genes: AAN80135_1 or AAN83230_1

93. Protoporphyrinogen oxidase (anaerobic), EC 1.3.3.4
   3 Fumarate + Protoporphyrinogen IX -> Protoporphyrin + 3 Succinate  (cytosol)
   Genes: AAN83230_1

94. Oxygen Independent coproporphyrinogen-III oxidase, EC 1.3.99.22
   2 S-Adenosyl-L-methionine + Coproporphyrinogen III -> 2 CO2 + 2 5'-Deoxyadenosine + 2 L-Methionine + Protoporphyrinogen IX  (cytosol)
   Genes: AAN81989_1 or AAN83245_1

95. O-Phospho-4-hydroxy-L-threonine:2-oxoglutarate aminotransferase, EC 2.6.1.52
   L-Glutamate + 2-Oxo-3-hydroxy-4-phosphobutanoate <-> 2-Oxoglutarate + O-Phospho-4-hydroxy-L-threonine  (cytosol)
   Genes: AAN79515_1

96. 2-succinyl-5-enolpyruvyl-6-hydroxy-3-cyclohexene-1-carboxylate synthase, EC 2.2.1.9
   2-Oxoglutarate + H+ + Isochorismate -> 2-succinyl-5-enolpyruvyl-6-hydroxy-3-cyclohexene-1-carboxylate + CO2  (cytosol)
   Genes: AAN81262_1

97. 2-succinyl-6-hydroxy-2,4-cyclohexadiene 1-carboxylate synthase, EC 4.2.99.20
   2-succinyl-5-enolpyruvyl-6-hydroxy-3-cyclohexene-1-carboxylate -> 2-Succinyl-6-hydroxy-2,4-cyclohexadiene-1-carboxylate + Pyruvate  (cytosol)
   Genes: AAN81261_1

98. O-succinylbenzoate-CoA synthase, EC 4.2.1.113
   2-Succinyl-6-hydroxy-2,4-cyclohexadiene-1-carboxylate -> H2O + O-Succinylbenzoate  (cytosol)
   Genes: AAN81258_1

99. O-succinylbenzoate-CoA ligase, EC 6.2.1.26
   ATP + Coenzyme A + O-Succinylbenzoate -> AMP + Diphosphate + O-Succinylbenzoyl-CoA  (cytosol)
   Genes: AAN81257_1

100. 1,4-dihydroxy-2-napthoyl-CoA synthase
   H+ + O-Succinylbenzoyl-CoA -> 1,4-dihydroxy-2-napthoyl-CoA + H2O  (cytosol)
   Genes: AAN81259_1

101. 1,4-dihydroxy-2-napthoyl-CoA thioesterase
   1,4-dihydroxy-2-napthoyl-CoA + H2O -> Coenzyme A + 1,4-Dihydroxy-2-naphthoate + H+  (cytosol)
   Genes: AAN79288_1

102. Naphthoate synthase, EC 4.1.3.36
   O-Succinylbenzoyl-CoA -> Coenzyme A + 1,4-Dihydroxy-2-naphthoate  (cytosol)
   Genes: AAN78940_1 or AAN81259_1

103. 4-Hydroxy-L-threonine synthase, EC 4.2.3.1
   H2O + O-Phospho-4-hydroxy-L-threonine -> 4-Hydroxy-L-threonine + Phosphate  (cytosol)
   Genes: AAN78505_1

104. 4-Hydroxy-L-threonine kinase, EC 2.7.1
   4-Hydroxy-L-threonine + ATP -> ADP + H+ + O-Phospho-4-hydroxy-L-threonine  (cytosol)
   Genes: AAN78504_1

105. 4-amino-2-methyl-5-phosphomethylpyrimidine synthetase
   5-amino-1-(5-phospho-D-ribosyl)imidazole + H2O -> 4-Amino-2-methyl-5-phosphomethylpyrimidine + 2 Formate + 4 H+  (cytosol)
   Genes: AAN83379_1

106. Phosphomethylpyrimidine kinase, EC 2.7.4.7
   4-Amino-2-methyl-5-phosphomethylpyrimidine + ATP -> 2-Methyl-4-amino-5-hydroxymethylpyrimidine diphosphate + ADP  (cytosol)
   Genes: AAN81086_1

107. 2-Methyl-4-amino-5-hydroxymethylpyrimidine diphosphatase
   2-Methyl-4-amino-5-hydroxymethylpyrimidine diphosphate + H2O -> 4-Amino-2-methyl-5-phosphomethylpyrimidine + H+ + Phosphate  (cytosol)
   Genes: AAN79040_1 or AAN79982_1

108. 4-amino-2-methyl-5-phosphomethylpyrimidine synthetase
   5-amino-1-(5-phospho-D-ribosyl)imidazole + H2O + Nicotinamide adenine dinucleotide -> 4-Amino-2-methyl-5-phosphomethylpyrimidine + 2 Formate + 3 H+ + Nicotinamide adenine dinucleotide - reduced  (cytosol)
   Genes: AAN83379_1

109. Aspartate 1-decarboxylase, EC 4.1.1.15
   L-Aspartate + H+ -> Beta-Alanine + CO2  (cytosol)
   Genes: AAN78654_1

110. Pantothenate synthase, EC 6.3.2.1
   Beta-Alanine + ATP + (R)-Pantoate -> AMP + H+ + (R)-Pantothenate + Diphosphate  (cytosol)
   Genes: AAN78658_1

111. Pantothenate kinase, EC 2.7.1.33
   ATP + (R)-Pantothenate -> D-4'-Phosphopantothenate + ADP + H+  (cytosol)
   Genes: AAN83361_1

112. Phosphopantothenate-cysteine ligase, EC 6.3.2.5
   D-4'-Phosphopantothenate + CTP + L-Cysteine -> N-((R)-4-Phosphopantothenoyl)-L-cysteine + CMP + H+ + Diphosphate  (cytosol)
   Genes: AAN82899_1

113. Phosphopantothenoylcysteine decarboxylase, EC 4.1.1.36
   N-((R)-4-Phosphopantothenoyl)-L-cysteine + H+ -> CO2 + Pantetheine 4'-phosphate  (cytosol)
   Genes: AAN82899_1

114. Pantetheine-phosphate adenylyltransferase, EC 2.7.7.3
   ATP + H+ + Pantetheine 4'-phosphate -> Dephospho-CoA + Diphosphate  (cytosol)
   Genes: AAN82894_1

115. Dephospho-CoA kinase, EC 2.7.1.24
   ATP + Dephospho-CoA -> ADP + Coenzyme A + H+  (cytosol)
   Genes: AAN78621_1

116. L-aspartate oxidase
   L-Aspartate + Ubiquinone-8 -> H+ + Iminoaspartate + Ubiquinol-8  (cytosol)
   Genes: AAN81547_1

117. L-aspartate oxidase, EC 1.5.99
   L-Aspartate + Fumarate -> H+ + Iminoaspartate + Succinate  (cytosol)
   Genes: AAN81547_1

118. L-aspartate oxidase, EC 1.4.3.16
   L-Aspartate + O2 -> H+ + Hydrogen peroxide + Iminoaspartate  (cytosol)
   Genes: AAN81547_1

119. Biotin synthase (ala-L producing)
   L-Cysteine + Dethiobiotin -> L-Alanine + Biotin + 2 H+  (cytosol)
   Genes: AAN79328_1

120. Biotin synthase, EC 2.8.1.6
   S-Adenosyl-L-methionine + Dethiobiotin + Sulfur -> Biotin + 5'-Deoxyadenosine + H+ + L-Methionine  (cytosol)
   Genes: AAN79328_1

121. Cobinamide adenyltransferase, EC 2.5.1.17
   ATP + Cobinamide + H+ <-> Adenosyl cobinamide + Inorganic triphosphate  (cytosol)
   Genes: AAN80201_1

122. Cob(I)alamin adenosyltransferase, EC 2.5.1.17
   ATP + Cob(I)alamin + H+ <-> Adenosylcobalamin + Inorganic triphosphate  (cytosol)
   Genes: AAN80201_1

123. Cobinamide adenyltransferase
   ATP + Cobinamide + H2O -> Adenosyl cobinamide + Phosphate + Diphosphate  (cytosol)
   Genes: AAN80201_1

124. Cob(I)alamin adenosyltransferase, EC 2.5.1.17
   ATP + Cob(I)alamin + H2O -> Adenosylcobalamin + Phosphate + Diphosphate  (cytosol)
   Genes: AAN80201_1

125. Chorismate pyruvate lyase, EC 4.1.3.40
   Chorismate -> 4-Hydroxybenzoate + Pyruvate  (cytosol)
   Genes: AAN83435_1

126. Cyclic pyranopterin monophosphate synthase, EC 4.1.99.18
   GTP + H2O -> Cyclic pyranopterin monophosphate + Diphosphate  (cytosol)
   Genes: AAN79335_1 and AAN79338_1

127. 3,4-Dihydroxy-2-butanone-4-phosphate synthase, EC 4.1.99.12
   D-Ribulose 5-phosphate -> 3,4-dihydroxy-2-butanone 4-phosphate + Formate + H+  (cytosol)
   Genes: AAN82239_1

128. Riboflavin synthase, EC 2.5.1.78
   4-(1-D-Ribitylamino)-5-aminouracil + 3,4-dihydroxy-2-butanone 4-phosphate -> 6,7-Dimethyl-8-(1-D-ribityl)lumazine + 2 H2O + Phosphate  (cytosol)
   Genes: AAN80516_1

129. Riboflavin synthase, EC 2.5.1.9
   2 6,7-Dimethyl-8-(1-D-ribityl)lumazine -> 4-(1-D-Ribitylamino)-5-aminouracil + Riboflavin  (cytosol)
   Genes: AAN79003_1

130. Flavin reductase, EC 1.5.1.41
   H+ + Nicotinamide adenine dinucleotide phosphate - reduced + Riboflavin -> Nicotinamide adenine dinucleotide phosphate + Reduced riboflavin  (cytosol)
   Genes: AAN83224_1 or (AAN81771_1 and AAN81772_1)

131. Flavin reductase (NAD), EC 1.5.1.41
   H+ + Nicotinamide adenine dinucleotide - reduced + Riboflavin -> Nicotinamide adenine dinucleotide + Reduced riboflavin  (cytosol)
   Genes: AAN83224_1

132. Riboflavin kinase, EC 2.7.1.26
   ATP + Riboflavin -> ADP + FMN + H+  (cytosol)
   Genes: AAN78529_1

133. FMN adenylyltransferase, EC 2.7.7.2
   ATP + FMN + H+ -> Flavin adenine dinucleotide oxidized + Diphosphate  (cytosol)
   Genes: AAN78529_1

134. FMN reductase, EC 1.5.1.42
   FMN + H+ + Nicotinamide adenine dinucleotide - reduced -> Reduced FMN + Nicotinamide adenine dinucleotide  (cytosol)
   Genes: AAN78890_1 or AAN79548_1 or AAN83068_1 or AAN83224_1

135. FMN reductase, EC 1.5.1.39
   FMN + H+ + Nicotinamide adenine dinucleotide phosphate - reduced -> Reduced FMN + Nicotinamide adenine dinucleotide phosphate  (cytosol)
   Genes: AAN79548_1 or AAN83068_1 or AAN83224_1 or (AAN81771_1 and AAN81772_1)

136. 2 3 dihydroxybenzoylserine hydrolase
   2,3-dihydroxybenzoylserine + H2O -> 2,3-Dihydroxybenzoate + H+ + L-Serine  (cytosol)

137. 2,3-dihydro-2,3-dihydroxybenzoate dehydrogenase, EC 1.3.1.28
   2,3-Dihydro-2,3-dihydroxybenzoate + Nicotinamide adenine dinucleotide <-> 2,3-Dihydroxybenzoate + H+ + Nicotinamide adenine dinucleotide - reduced  (cytosol)
   Genes: AAN79158_1

138. 2,3-dihydroxybenzoate adenylate synthase, EC 2.7.7.58
   2,3-Dihydroxybenzoate + ATP + H+ -> (2,3-Dihydroxybenzoyl)adenylate + Diphosphate  (cytosol)
   Genes: AAN79156_1 or AAN80892_1

139. Enterochelin synthase
   3 (2,3-Dihydroxybenzoyl)adenylate + 3 L-seryl-AMP -> 6 AMP + Enterochelin + 9 H+  (cytosol)
   Genes: AAN79143_1

140. 2,3-dihydroxybenzoate adenylate synthase, EC 2.7.7.58
   2,3-Dihydroxybenzoate + ATP -> (2,3-Dihydroxybenzoyl)adenylate + Diphosphate  (cytosol)
   Genes: AAN79156_1

141. (L-seryl)adenylate synthase
   ATP + H+ + L-Serine <-> Diphosphate + L-seryl-AMP  (cytosol)
   Genes: AAN79148_1 or AAN80920_1

142. 1-Deoxy-D-xylulose kinase, EC 2.7.1
   ATP + 1-deoxy-D-xylulose -> ADP + 1-deoxy-D-xylulose 5-phosphate + H+  (cytosol)
   Genes: AAN82820_1

143. Erythrose 4-phosphate dehydrogenase, EC 1.2.1.72
   D-Erythrose 4-phosphate + H2O + Nicotinamide adenine dinucleotide <-> 4-Phospho-D-erythronate + 2 H+ + Nicotinamide adenine dinucleotide - reduced  (cytosol)
   Genes: AAN80643_1 or AAN81953_1

144. Erythronate 4-phosphate (4per) dehydrogenase, EC 1.1.1.290
   4-Phospho-D-erythronate + Nicotinamide adenine dinucleotide <-> H+ + Nicotinamide adenine dinucleotide - reduced + 2-Oxo-3-hydroxy-4-phosphobutanoate  (cytosol)
   Genes: AAN81317_1

145. FAD reductase, EC 1.5.1.45
   Flavin adenine dinucleotide oxidized + H+ + Nicotinamide adenine dinucleotide - reduced -> Flavin adenine dinucleotide reduced + Nicotinamide adenine dinucleotide  (cytosol)
   Genes: AAN81087_1 or AAN83224_1

146. FAD reductase, EC 1.5.1.45
   Flavin adenine dinucleotide oxidized + H+ + Nicotinamide adenine dinucleotide phosphate - reduced -> Flavin adenine dinucleotide reduced + Nicotinamide adenine dinucleotide phosphate  (cytosol)
   Genes: AAN81771_1 and AAN81772_1

147. GDP diphosphokinase, EC 2.7.6.5
   ATP + GDP -> AMP + H+ + Guanosine 3',5'-bis(diphosphate)  (cytosol)
   Genes: AAN81795_1 or AAN82911_1

148. Guanosine-3',5'-bis(diphosphate) 3'-diphosphatase, EC 3.1.7.2
   H2O + Guanosine 3',5'-bis(diphosphate) -> GDP + Diphosphate  (cytosol)
   Genes: AAN82911_1

149. Glutathione hydralase (periplasmic), EC 3.4.19, 3.4.19.13
   Reduced glutathione + H2O -> Cys-Gly + L-Glutamate  (periplasm)
   Genes: AAN82672_1

150. GTP cyclohydrolase I, EC 3.5.4.16
   GTP + H2O -> 2-Amino-4-hydroxy-6-(erythro-1,2,3-trihydroxypropyl)dihydropteridine triphosphate + Formate + H+  (cytosol)
   Genes: AAN81144_1

151. Dihydroneopterin triphosphate pyrophosphatase, EC 3.6.1.67
   2-Amino-4-hydroxy-6-(erythro-1,2,3-trihydroxypropyl)dihydropteridine triphosphate + H2O -> Dihydroneopterin monophosphate + H+ + Diphosphate  (cytosol)
   Genes: AAN78615_1 or AAN80736_1 or AAN81870_1 or AAN83177_1

152. Dihydroneopterin monophosphate dephosphorylase, EC 3.6.1.-
   Dihydroneopterin monophosphate + H2O -> Dihydroneopterin + Phosphate  (cytosol)
   Genes: AAN81870_1 or AAN83177_1

153. Dihydroneopterin aldolase reversible, EC 4.1.2.25
   Dihydroneopterin <-> 6-hydroxymethyl dihydropterin + Glycolaldehyde  (cytosol)
   Genes: AAN82253_1

154. 6-hydroxymethyl-dihydropterin pyrophosphokinase, EC 2.7.6.3
   6-hydroxymethyl dihydropterin + ATP -> 6-hydroxymethyl-dihydropterin pyrophosphate + AMP + H+  (cytosol)
   Genes: AAN78669_1

155. GTP cyclohydrolase II (25drapp), EC 3.5.4.25
   GTP + 3 H2O -> 2,5-Diamino-6-(ribosylamino)-4-(3H)-pyrimidinone 5'-phosphate + Formate + 2 H+ + Diphosphate  (cytosol)
   Genes: AAN80212_1

156. Diaminohydroxyphosphoribosylaminopryrimidine deaminase (25drapp), EC 3.5.4.26
   2,5-Diamino-6-(ribosylamino)-4-(3H)-pyrimidinone 5'-phosphate + H+ + H2O -> 5-Amino-6-(5'-phosphoribosylamino)uracil + Ammonium  (cytosol)
   Genes: AAN79002_1

157. 5-amino-6-(5-phosphoribosylamino)uracil reductase, EC 1.1.1.193
   5-Amino-6-(5'-phosphoribosylamino)uracil + H+ + Nicotinamide adenine dinucleotide phosphate - reduced -> 5-Amino-6-(5'-phosphoribitylamino)uracil + Nicotinamide adenine dinucleotide phosphate  (cytosol)
   Genes: AAN79002_1

158. Pyrimidine phosphatase, EC 3.1.3.-
   5-Amino-6-(5'-phosphoribitylamino)uracil + H2O -> 4-(1-D-Ribitylamino)-5-aminouracil + Phosphate  (cytosol)
   Genes: AAN83400_1

159. GTP diphosphokinase, EC 2.7.6.5
   ATP + GTP -> AMP + Guanosine 3'-diphosphate 5'-triphosphate + H+  (cytosol)
   Genes: AAN81795_1

160. Guanosine 3'-diphosphate 5'-triphosphate 3'-diphosphatase, EC 3.1.7.2
   Guanosine 3'-diphosphate 5'-triphosphate + H2O -> GTP + Diphosphate  (cytosol)
   Genes: AAN82911_1

161. Guanosine-5'-triphosphate,3'-diphosphate diphosphatase, EC 3.6.1.40
   Guanosine 3'-diphosphate 5'-triphosphate + H2O -> H+ + Phosphate + Guanosine 3',5'-bis(diphosphate)  (cytosol)
   Genes: AAN83131_1

162. Hydroxyethylthiazole kinase, EC 2.7.1.50
   4-Methyl-5-(2-hydroxyethyl)-thiazole + ATP -> 4-Methyl-5-(2-phosphoethyl)-thiazole + ADP + H+  (cytosol)
   Genes: AAN81087_1

163. Hydroxymethylpyrimidine kinase (ATP), EC 2.7.1.49
   4-Amino-5-hydroxymethyl-2-methylpyrimidine + ATP -> 4-Amino-2-methyl-5-phosphomethylpyrimidine + ADP + H+  (cytosol)
   Genes: AAN81086_1 or AAN81403_1

164. Isochorismate synthase, EC 5.4.4.2
   Chorismate <-> Isochorismate  (cytosol)
   Genes: AAN79155_1 or AAN81263_1

165. Isochorismatase, EC 3.3.2.1
   H2O + Isochorismate -> 2,3-Dihydro-2,3-dihydroxybenzoate + Pyruvate  (cytosol)
   Genes: AAN79157_1

166. Lipoate-ATP adenylate transferase, EC 2.7.7.63
   ATP + Lipoate -> Lipoyl-AMP + Diphosphate  (cytosol)
   Genes: AAN83891_1

167. Lipoyl-adenylate protein ligase
   Lipoyl-AMP -> AMP + Lipoate (protein bound)  (cytosol)
   Genes: AAN83891_1

168. Lipoyl(octanoyl) transferase
   H+ + Octanoyl-ACP (n-C8:0ACP) -> Acyl carrier protein + Octanoate (protein bound)  (cytosol)
   Genes: AAN79193_1

169. 3-methyl-2-oxobutanoate hydroxymethyltransferase, EC 2.1.2.11
   3-Methyl-2-oxobutanoate + H2O + 5,10-Methylenetetrahydrofolate -> 2-Dehydropantoate + 5,6,7,8-Tetrahydrofolate  (cytosol)
   Genes: AAN78659_1

170. 2-dehydropantoate 2-reductase, EC 1.1.1.169
   2-Dehydropantoate + H+ + Nicotinamide adenine dinucleotide phosphate - reduced -> Nicotinamide adenine dinucleotide phosphate + (R)-Pantoate  (cytosol)
   Genes: AAN79014_1 or AAN83128_1

171. NAD diphosphatase, EC 3.6.1.9
   H2O + Nicotinamide adenine dinucleotide -> AMP + 2 H+ + NMN  (cytosol)
   Genes: AAN81395_1 or AAN83381_1

172. Nicotinamide-nucleotide adenylyltransferase, EC 2.7.7.18
   ATP + H+ + NMN -> Nicotinamide adenine dinucleotide + Diphosphate  (cytosol)
   Genes: AAN79203_1 or AAN83895_1

173. NAD kinase, EC 2.7.1.23
   ATP + Nicotinamide adenine dinucleotide -> ADP + H+ + Nicotinamide adenine dinucleotide phosphate  (cytosol)
   Genes: AAN81587_1

174. NAD nucleosidase, EC 3.5.1.-
   H2O + Nicotinamide adenine dinucleotide -> ADPribose + H+ + Nicotinamide  (cytosol)

175. Nicotinamidase, EC 3.5.1.19
   H2O + Nicotinamide -> Nicotinate + Ammonium  (cytosol)
   Genes: AAN80631_1 or AAN83202_1

176. Nicotinic acid mononucleotide pyrophosphorylase, EC 6.3.4.21
   ATP + H2O + Nicotinate + 5-Phospho-alpha-D-ribose 1-diphosphate -> ADP + Nicotinate D-ribonucleotide + Phosphate + Diphosphate  (cytosol)
   Genes: AAN79541_1

177. NAD synthase (nh3), EC 6.3.1.5
   ATP + Deamino-NAD+ + Ammonium -> AMP + H+ + Nicotinamide adenine dinucleotide + Diphosphate  (cytosol)
   Genes: AAN80598_1

178. Nmn hydrolysis, EC 3.1.3.5
   H2O + NMN -> Phosphate + N Ribosylnicotinamide C11H15N2O5  (extracellular space)
   Genes: AAN81771_1 or AAN81773_1

179. Octanoate non-lipoylated apo domain ligase
   ATP + H+ + Octanoate (n-C8:0) -> AMP + Octanoate (protein bound) + Diphosphate  (cytosol)
   Genes: AAN83891_1

180. Ribosylnicotinamide kinase, EC 2.7.1.22
   ATP + N Ribosylnicotinamide C11H15N2O5 -> ADP + H+ + NMN  (cytosol)
   Genes: AAN79074_1 or AAN83895_1

181. Thiamine kinase, EC 2.7.1.89
   ATP + Thiamin -> ADP + H+ + Thiamin monophosphate  (cytosol)
   Genes: AAN79849_1

182. Tyrosine lyase, EC 4.1.99.19
   S-Adenosyl-L-methionine + Nicotinamide adenine dinucleotide phosphate - reduced + L-Tyrosine -> P-Cresol + 5'-Deoxyadenosine + Dehydroglycine + H+ + L-Methionine + Nicotinamide adenine dinucleotide phosphate  (cytosol)
   Genes: AAN83375_1

Genes: AAN79040_1, AAN79982_1, AAN78504_1, AAN78505_1, AAN78689_1, AAN79836_1, AAN79839_1, AAN80676_1, AAN82573_1, AAN79476_1, AAN81523_1, AAN78737_1, AAN83215_1, AAN80771_1, AAN83309_1, AAN83379_1, AAN79002_1, AAN78654_1, AAN81547_1, AAN79385_1, AAN83232_1, AAN83231_1, AAN79328_1, AAN80201_1, AAN80131_1, AAN83435_1, AAN79335_1, AAN79338_1, AAN81420_1, AAN82750_1, AAN81989_1, AAN83245_1, AAN82239_1, AAN79158_1, AAN79156_1, AAN80892_1, AAN78554_1, AAN80458_1, AAN81312_1, AAN83311_1, AAN81259_1, AAN79288_1, AAN82253_1, AAN82374_1, AAN79010_1, AAN78533_1, AAN79519_1, AAN81870_1, AAN83177_1, AAN78615_1, AAN80736_1, AAN78621_1, AAN79014_1, AAN83128_1, AAN79009_1, AAN82820_1, AAN80643_1, AAN81953_1, AAN79143_1, AAN81087_1, AAN83224_1, AAN81771_1, AAN81772_1, AAN78943_1, AAN79073_1, AAN83729_1, AAN78529_1, AAN78890_1, AAN79548_1, AAN83068_1, AAN78683_1, AAN81795_1, AAN82911_1, AAN81697_1, AAN80133_1, AAN78671_1, AAN81386_1, AAN82735_1, AAN82672_1, AAN81981_1, AAN81144_1, AAN80212_1, AAN83131_1, AAN83436_1, AAN83157_1, AAN81086_1, AAN81403_1, AAN78669_1, AAN79223_1, AAN81505_1, AAN81506_1, AAN83159_1, AAN81503_1, AAN79155_1, AAN81263_1, AAN79157_1, AAN81296_1, AAN81915_1, AAN83891_1, AAN79193_1, AAN79191_1, AAN81425_1, AAN81487_1, AAN79244_1, AAN81923_1, AAN81762_1, AAN81763_1, AAN79339_1, AAN78659_1, AAN78513_1, AAN79336_1, AAN79340_1, AAN79384_1, AAN81395_1, AAN83381_1, AAN81587_1, AAN80598_1, AAN79541_1, AAN79203_1, AAN83895_1, AAN81773_1, AAN80631_1, AAN83202_1, AAN78626_1, AAN80112_1, AAN78940_1, AAN82385_1, AAN79515_1, AAN81307_1, AAN83223_1, AAN83217_1, AAN78658_1, AAN80490_1, AAN83673_1, AAN78561_1, AAN81537_1, AAN79316_1, AAN81317_1, AAN83400_1, AAN83361_1, AAN78955_1, AAN82899_1, AAN80135_1, AAN83230_1, AAN82894_1, AAN80488_1, AAN83181_1, AAN79298_1, AAN80516_1, AAN79003_1, AAN79074_1, AAN80534_1, AAN80535_1, AAN80536_1, AAN80537_1, AAN80538_1, AAN80539_1, AAN81262_1, AAN79148_1, AAN80920_1, AAN78942_1, AAN81145_1, AAN81261_1, AAN82582_1, AAN81257_1, AAN81258_1, AAN79012_1, AAN83374_1, AAN83375_1, AAN83376_1, AAN83377_1, AAN79849_1, AAN79006_1, AAN83378_1, AAN78703_1, AAN83155_1, AAN83156_1, AAN83382_1